One subsystem of AA5 (Toepfer-Lab/C7-maize-syncom), a genome-scale metabolic model of an organism or community that the file does not name: 3 reactions and 5 genes.
The model file names no subsystems; reactions are grouped by the subsystem or pathway that their identifiers have in BiGG, VMH, KEGG or MetaCyc, so a group may be only a fragment of its pathway.

- 2 Ferrocytochrome C [cytosol] + 4 H+ [cytosol] + 0.5 O2 [cytosol] -> 2 Ferricytochrome c [cytosol] + H2O [cytosol] + 2 H+ [periplasm]. Cytochrome-c oxidase (2 protons translocated) periplasm (EC 1.9.3.1), no gene assigned.
- 2 Ferricytochrome c [cytosol] + H+ [cytosol] + Menaquinol 8 [cytosol] -> 2 Ferrocytochrome C [cytosol] + 3 H+ [periplasm] + Menaquinone 8 [cytosol]. Menaquinone cytochrome oxidoreductase (periplasmic) 3 proton translocated / 2e-, encoded by WP_034691789.1 and WP_047426932.1.
- FADH2 + Menaquinone 8 -> FAD + Menaquinol 8 in the cytosol. Menaquinone:FAD oxidoreductase, encoded by WP_034692631.1 or WP_034697635.1 or (WP_034692631.1 and WP_034697635.1) or (WP_034692631.1 and WP_034697637.1).

Subsystem: Energy Metabolism